Galactose metabolism in Helicobacter pylori R046Wa
Subsystem of AGORA2 Helicobacter pylori R046Wa, a genome-scale metabolic model of Helicobacter pylori R046Wa, version 2.01. It holds 4 reactions and 8 genes.
Reactions are grouped by the subsystem they have in other AGORA2 strains.

- 2-Dehydro-3-deoxy-D-galactonate 6-phosphate ⇌ Glyceraldehyde 3-phosphate + Pyruvate in the cytoplasm. 2-dehydro-3-deoxy-6-phosphogalactonate aldolase (EC 4.1.2.21), encoded by WP_000850889.1 or OUO_RS09030 or OUO_RS04750.
- D-Glucose 1-phosphate + proton + UTP ⇌ Diphosphate + UDPglucose in the cytoplasm. UTP-Glucose-1-Phosphate Uridylyltransferase (EC 2.7.7.9), encoded by WP_000591507.1 or OUO_RS05340.
- UDPglucose ⇌ UDP-D-galactose(2-) in the cytoplasm. UDPglucose 4-Epimerase (EC 5.1.3.2), encoded by WP_001186106.1 or OUO_RS03525.
- 1,4-Lactone + Water ⇌ 4-Hydroxyacid + proton in the cytoplasm. 1,4-Lactone hydroxyacylhydrolase, encoded by WP_000173966.1.